A KEGG organism pathway
Organism: Haloquadratum walsbyi DSM 16790 (Prokaryotes > Archaea > Methanobacteriota > Haloquadratum)
Genes are placed on KEGG's reference pathway by orthology. The organism may not use every step.

[Genes]
  HQ_2577A: DNA N-glycosylase [K03660; EC 3.2.2.-, 4.2.99.18]
  nthB (HQ_1151A): endonuclease 3 [K10773; EC 3.2.2.-, 4.2.99.18]
  nthA (HQ_1545A): endonuclease 3 [K10773; EC 3.2.2.-, 4.2.99.18]
  mutY (HQ_2481A): A/G-specific adenine glycosylase [K03575; EC 3.2.2.31]
  pcn (HQ_3686A): DNA polymerase sliding clamp [K04802]
  fen1 (HQ_2418A): flap endonuclease Fen1 [K04799; EC 3.1.-.-]
  ligB1 (HQ_2327A): DNA ligase (ATP) [K10747; EC 6.5.1.1, 6.5.1.6, 6.5.1.7]
  udg (HQ_1380A): uracil-DNA glycosylase [K21929; EC 3.2.2.27]
  HQ_2967A: uracil-DNA glycosylase superfamily protein [K21929; EC 3.2.2.27]
  apn1 (HQ_1417A): endonuclease 4 [K01151; EC 3.1.21.2]
  recJ1 (HQ_3702A): single-stranded-DNA-specific exonuclease RecJ1 [K07462; EC 3.1.-.-]
  ligA (HQ_3698A): DNA ligase (NAD) [K01972; EC 6.5.1.2]

This pathway is Base excision repair - Haloquadratum walsbyi DSM 16790.
KEGG pathway hwa03410
Class: Genetic Information Processing > Replication and repair
